AGORA2 Escherichia coli KTE120: Urea cycle
Organism: Escherichia coli KTE120
8 reactions and 15 genes.

1. N-acetylglutamate synthase, EC 2.3.1.1
   Acetyl-CoA + L-glutamate → N-acetyl-L-glutamate(2-) + CoA + H+  (cytosol)
   Genes: 1169379.3.3185_1.peg

2. Acetylornithine deacetylase, reversible, EC 3.5.1.14, 3.5.1.16
   N(2)-acetyl-L-ornithine + H2O ⇌ Acetate + Ornithine  (cytosol)
   Genes: 1169379.3.1438.peg or 1169379.3.1985_10.peg or 1169379.3.3020.peg or 1169379.3.3798.peg

3. Glycine Amidinotransferase, Cytosolic, EC 2.1.4.1
   L-arginine + Glycine ⇌ guanidinoacetic acid + Ornithine  (cytosol)
   Genes: WII_RS12845 or WII_RS00905 or WII_RS10260

4. ornithine carbamoyltransferase, EC 2.1.3.3
   Carbamoyl phosphate + Ornithine ⇌ L-citrulline + H+ + phosphate  (cytosol)
   Genes: 1169379.3.4764_21.peg

5. Ornithine Decarboxylase, EC 4.1.1.17
   H+ + Ornithine → CO2 + Putrescine  (cytosol)
   Genes: (WII_RS22205 or WP_000839808.1) or (WP_001120711.1 or WII_RS22935)

6. Spermidine Synthase, EC 2.5.1.16
   S-Adenosylmethioninamine + Putrescine → 5-Methylthioadenosine + H+ + Spermidine  (cytosol)
   Genes: WII_RS12300

7. N-acetyl-g-glutamyl-phosphate reductase, EC 1.2.1.38
   2-acetamido-5-oxopentanoate + NADP+ + phosphate ⇌ N-acetyl-L-gamma-glutamyl phosphate(3-) + H+ + NADPH  (cytosol)
   Genes: 1169379.3.4450.peg

8. L-Glutamate 5-Semialdehyde Dehydratase (Spontaneous)
   L-Glutamate 5-semialdehyde → 1-Pyrroline-5-carboxylate + H2O + H+  (cytosol)

Genes: 1169379.3.3185_1.peg, 1169379.3.1438.peg, 1169379.3.1985_10.peg, 1169379.3.3020.peg, 1169379.3.3798.peg, 1169379.3.4450.peg, WII_RS12845, WII_RS00905, WII_RS10260, 1169379.3.4764_21.peg, WII_RS22205, WP_000839808.1, WP_001120711.1, WII_RS22935, WII_RS12300